# Sulfur cycle - Candidatus Profftella armatura DC
KEGG pathway ssdc01320
Organism: Candidatus Profftella armatura DC (Prokaryotes > Bacteria > Betaproteobacteria > Profftella)
Genes are placed on KEGG's reference pathway by orthology. The organism may not use every step.
Only part of this genome's gene assignments is listed here.
Class: Pathway map

Reactions
  Sulfate => Adenylyl sulfate. ATP + Sulfate <=> Diphosphate + Adenylyl sulfate (R00529, EC 2.7.7.4). Catalysed by sulfate adenylyltransferase subunit 1: cysN (SSDC_01695); sulfate adenylyltransferase subunit 2: cysD (SSDC_01690).
  3'-Phosphoadenylyl sulfate => Sulfite. Thioredoxin + 3'-Phosphoadenylyl sulfate <=> Thioredoxin disulfide + Sulfite + Adenosine 3',5'-bisphosphate (R02021, EC 1.8.4.8). Catalysed by phosphoadenosine phosphosulfate reductase: cysH (SSDC_01685).
  Sulfite => Hydrogen sulfide. Hydrogen sulfide + 3 NADP+ + 3 H2O <=> Sulfite + 3 NADPH + 3 H+ (R00858, EC 1.8.1.2). Catalysed by sulfite reductase (NADPH) hemoprotein beta-component: cysI (SSDC_01675).
